One subsystem of 150 (SBRG/bigg_models), a genome-scale metabolic model of an organism or community that the file does not name: 117 reactions and 74 genes.

1. Silver transport out via proton antiport
   silver [cytosol] + H+ [extracellular] -> H+ [cytosol] + silver [extracellular]
   Genes: ECUMN_0662 and ECUMN_0663 and ECUMN_0664 and ECUMN_0665

2. Aerobactin reductase
   FADH2 + 2 Aerobactin -> 2 aerobactin minus Fe3 + FAD + 2 H+ + 2 Fe2+  (cytosol)

3. Aerobactin secretion (to periplasm)
   aerobactin minus Fe3 [cytosol] + H+ [periplasm] -> H+ [cytosol] + aerobactin minus Fe3 [periplasm]

4. Iron (Fe+2) transport out via proton antiport (periplasm)
   H+ [periplasm] + Fe2+ [cytosol] -> H+ [cytosol] + Fe2+ [periplasm]
   Genes: ECUMN_4443

5. Iron (II) transport via ABC system (periplasm)
   H2O [cytosol] + ATP [cytosol] + Fe2+ [periplasm] -> H+ [cytosol] + Phosphate [cytosol] + ADP [cytosol] + Fe2+ [cytosol]
   Genes: ECUMN_3868

6. Iron (II) transport in via proton symport (periplasm)
   H+ [periplasm] + Fe2+ [periplasm] -> H+ [cytosol] + Fe2+ [cytosol]
   Genes: ECUMN_2721

7. Iron (+2) transport in via permease (no H+)
   Fe2+ [periplasm] -> Fe2+ [cytosol]
   Genes: ECUMN_3527

8. Ferroxidase, EC 1.16.3.1
   O2 + 4 H+ + 4 Fe2+ -> 4 Fe3+ + 2 H2O  (periplasm)
   Genes: ECUMN_0120

9. Iron (III) transport via ABC system (periplasm to cytoplasm), EC 3.6.3.30
   ATP [cytosol] + Fe3+ [periplasm] + H2O [cytosol] -> Fe3+ [cytosol] + H+ [cytosol] + Phosphate [cytosol] + ADP [cytosol]

10. Aerobactin reductase
   Reduced FMN + 2 Aerobactin -> 2 aerobactin minus Fe3 + 2 Fe2+ + 2 H+ + FMN  (cytosol)

11. Aerobactin reductase
   Reduced riboflavin + 2 Aerobactin -> 2 aerobactin minus Fe3 + 2 H+ + Riboflavin + 2 Fe2+  (cytosol)

12. Aerobactin Fe-loading reaction (spontaneous)
   aerobactin minus Fe3 + Fe3+ -> Aerobactin  (extracellular)
   Genes: none (spontaneous)

13. Calcium (Ca+2) transport out via proton antiport (periplasm)
   Calcium [cytosol] + H+ [periplasm] -> H+ [cytosol] + Calcium [periplasm]
   Genes: ECUMN_1515

14. Calcium / sodium antiporter (1:1)
   Sodium [periplasm] + Calcium [cytosol] <-> Sodium [cytosol] + Calcium [periplasm]
   Genes: ECUMN_3676

15. Chloride transport out via proton antiport (2:1) (periplasm)
   H+ [cytosol] + 2 Chloride [periplasm] -> 2 Chloride [cytosol] + H+ [periplasm]
   Genes: ECUMN_0152 or ECUMN_1877

16. Coprogen(Fe(III)) reductase
   2 coprogen + FADH2 -> FAD + 2 coprogen unloaded (no Fe(III)) + 2 H+ + 2 Fe2+  (cytosol)

17. Coprogen unloaded secretion
   coprogen unloaded (no Fe(III)) [cytosol] + H+ [periplasm] -> H+ [cytosol] + coprogen unloaded (no Fe(III)) [periplasm]

18. Coprogen unloaded secretion (extracellular)
   coprogen unloaded (no Fe(III)) [periplasm] + H+ [periplasm] -> H+ [cytosol] + coprogen unloaded (no Fe(III)) [extracellular]

19. Coprogen Fe-loading reaction (spontaneaous)
   coprogen unloaded (no Fe(III)) + Fe3+ -> coprogen  (extracellular)
   Genes: none (spontaneous)

20. Coprogen(Fe(III)) reductase
   2 coprogen + Reduced FMN -> 2 H+ + 2 coprogen unloaded (no Fe(III)) + 2 Fe2+ + FMN  (cytosol)

21. Coprogen(Fe(III)) reductase
   2 coprogen + Reduced riboflavin -> 2 coprogen unloaded (no Fe(III)) + 2 H+ + Riboflavin + 2 Fe2+  (cytosol)

22. Copper (Cu +1) ABC transporter (periplasm), EC 3.6.3.54
   Cu+ [cytosol] + H2O [cytosol] + ATP [cytosol] -> H+ [cytosol] + Phosphate [cytosol] + Cu+ [periplasm] + ADP [cytosol]
   Genes: ECUMN_0523

23. Cuprous Oxidase (Cu+1), EC 1.16.3
   4 H+ + 4 Cu+ + O2 -> 2 H2O + 4 Cu2+  (periplasm)
   Genes: ECUMN_0120

24. Copper transport in via permease (no H+)
   Cu2+ [periplasm] -> Cu2+ [cytosol]
   Genes: ECUMN_3527

25. Copper (Cu+2) ABC transporter (periplasm), EC 3.6.3, 3.6.3.4
   H2O [cytosol] + ATP [cytosol] + Cu2+ [cytosol] -> H+ [cytosol] + Phosphate [cytosol] + ADP [cytosol] + Cu2+ [periplasm]
   Genes: ECUMN_3931

26. Cyanide sulfurtransferase (periplasmic), EC 2.8.1.1
   Hydrogen cyanide + Thiosulfate -> H+ + Sulfite + Thiocyanate  (periplasm)
   Genes: ECUMN_1615

27. FMNH2-dependent monooxygenase, EC 1.14.14.5
   O2 + Reduced FMN + Isethionic acid -> Sulfite + H+ + FMN + Glycolaldehyde + H2O  (cytosol)
   Genes: ECUMN_1131

28. FMNH2-dependent monooxygenase (methanesulfonate), EC 1.14.14.34, 1.14.14.5, 1.14.14.
   O2 + methanesulfonate + Reduced FMN -> H+ + Formaldehyde + H2O + FMN + Sulfite  (cytosol)
   Genes: ECUMN_1131

29. FMNH2-dependent monooxygenase (ethanesulfonate)
   O2 + ethanesulfonate + Reduced FMN -> Sulfite + Acetaldehyde + H+ + FMN + H2O  (cytosol)
   Genes: ECUMN_1131

30. FMNH2-dependent monooxygenase (butanesulfonate), EC 1.14.14.5
   O2 + Reduced FMN + butanesulfonate -> Sulfite + H+ + H2O + FMN + Butanal  (cytosol)
   Genes: ECUMN_1131

31. FMNH2-dependent monooxygenase (sulfoacetate)
   O2 + sulfoacetate + Reduced FMN -> H2O + H+ + Sulfite + Glyoxylate + FMN  (cytosol)
   Genes: ECUMN_1131

32. Iron transport from ferric-dicitrate via ABC system (periplasm)
   ATP [cytosol] + H2O [cytosol] + Fe(III)dicitrate [periplasm] -> Fe3+ [cytosol] + Phosphate [cytosol] + 2 Citrate [cytosol] + ADP [cytosol] + H+ [cytosol]
   Genes: ECUMN_4859 and ECUMN_4858 and ECUMN_4857 and ECUMN_4855

33. Ferric 2,3-dihydroxybenzoylserine transport via ABC system (periplasm)
   H2O [cytosol] + ATP [cytosol] + ferric 2,3-dihydroxybenzoylserine [periplasm] -> Phosphate [cytosol] + H+ [cytosol] + ferric 2,3-dihydroxybenzoylserine [cytosol] + ADP [cytosol]
   Genes: ECUMN_0686 and ECUMN_0682 and ECUMN_0684 and ECUMN_0683

34. Release of Fe(III) from ferric 2,3-dihydroxybenzoylserine
   ferric 2,3-dihydroxybenzoylserine -> 2,3-dihydroxybenzoylserine + Fe3+  (cytosol)

35. Ferric-dicitrate transport via ABC system (periplasm)
   Fe(III)hydroxamate [periplasm] + ATP [cytosol] + H2O [cytosol] -> H+ [cytosol] + Fe(III)hydroxamate [cytosol] + Phosphate [cytosol] + ADP [cytosol]
   Genes: ECUMN_0150 and ECUMN_0148 and ECUMN_0149

36. Fe(III)hydroxamate reductase
   FADH2 + 2 Fe(III)hydroxamate -> FAD + 2 Fe(III)hydoxamate, unloaded + 2 H+ + 2 Fe2+  (cytosol)

37. Fe(III)hydroxamate unloaded secretion
   H+ [periplasm] + Fe(III)hydoxamate, unloaded [cytosol] -> H+ [cytosol] + Fe(III)hydoxamate, unloaded [periplasm]

38. Fe(III)hydroxamate unloaded secretion (extracellular)
   Fe(III)hydoxamate, unloaded [periplasm] + H+ [periplasm] -> H+ [cytosol] + Fe(III)hydoxamate, unloaded [extracellular]

39. Fe(III) hydroxamate Fe-loading reaction (spontaneaous)
   Fe3+ + Fe(III)hydoxamate, unloaded -> Fe(III)hydroxamate  (extracellular)
   Genes: none (spontaneous)

40. Fe(III)hydroxamate reductase
   2 Fe(III)hydroxamate + Reduced FMN -> 2 H+ + 2 Fe(III)hydoxamate, unloaded + FMN + 2 Fe2+  (cytosol)

41. Fe(III)hydroxamate reductase
   2 Fe(III)hydroxamate + Reduced riboflavin -> 2 Fe(III)hydoxamate, unloaded + 2 H+ + Riboflavin + 2 Fe2+  (cytosol)

42. Ferrichrome transport via ABC system (periplasm), EC 3.6.3.34
   Ferrichrome [periplasm] + ATP [cytosol] + H2O [cytosol] -> Phosphate [cytosol] + Ferrichrome [cytosol] + H+ [cytosol] + ADP [cytosol]
   Genes: ECUMN_0150 and ECUMN_0148 and ECUMN_0149

43. Ferrichrome reductase
   FADH2 + 2 Ferrichrome -> FAD + 2 Ferrichrome minus Fe(III) + 2 H+ + 2 Fe2+  (cytosol)

44. Ferrichrome (minus Fe) secretion (to periplasm)
   Ferrichrome minus Fe(III) [cytosol] + H+ [periplasm] -> H+ [cytosol] + Ferrichrome minus Fe(III) [periplasm]

45. Ferrichrome (minus Fe) secretion (to extracellular)
   H+ [periplasm] + Ferrichrome minus Fe(III) [periplasm] -> H+ [cytosol] + Ferrichrome minus Fe(III) [extracellular]

46. Ferrichrome Fe(III)-loading reaction (spontaneous)
   Fe3+ + Ferrichrome minus Fe(III) -> Ferrichrome  (extracellular)
   Genes: none (spontaneous)

47. Ferrichrome reductase
   Reduced FMN + 2 Ferrichrome -> 2 Ferrichrome minus Fe(III) + 2 H+ + 2 Fe2+ + FMN  (cytosol)

48. Ferrichrome reductase
   Reduced riboflavin + 2 Ferrichrome -> 2 Ferrichrome minus Fe(III) + 2 H+ + Riboflavin + 2 Fe2+  (cytosol)

49. Fe-enterobactin transport via ABC system (periplasm), EC 3.6.3.34
   H2O [cytosol] + ATP [cytosol] + Fe-enterobactin [periplasm] -> H+ [cytosol] + ADP [cytosol] + Phosphate [cytosol] + Fe-enterobactin [cytosol]
   Genes: ECUMN_0686 and ECUMN_0682 and ECUMN_0684 and ECUMN_0683

50. Enterochelin Esterase (Fe containing)
   3 H2O + Fe-enterobactin -> 3 2,3-dihydroxybenzoylserine + 3 H+ + Fe3+  (cytosol)
   Genes: ECUMN_0678

51. Fe-enterobactin reduction (Fe(III)-unloading)
   FADH2 + 2 Fe-enterobactin -> 2 H+ + FAD + 2 Enterochelin + 2 Fe2+  (cytosol)

52. Enterochelin Esterase, EC 3.1.1
   Enterochelin + 3 H2O -> 3 H+ + 3 2,3-dihydroxybenzoylserine  (cytosol)
   Genes: ECUMN_0678

53. Enterobactin hydrolase
   Enterochelin + H2O -> 2-3-dihydroxybenzoylserine trimer  (cytosol)
   Genes: ECUMN_0678

54. Fe-enterobactin reduction (Fe(III)-unloading)
   Reduced FMN + 2 Fe-enterobactin -> 2 Enterochelin + 2 H+ + FMN + 2 Fe2+  (cytosol)

55. Fe-enterobactin reduction (Fe(III)-unloading)
   Reduced riboflavin + 2 Fe-enterobactin -> 2 Enterochelin + 2 H+ + Riboflavin + 2 Fe2+  (cytosol)

56. Enterochelin transport (secretion periplasm)
   Enterochelin [periplasm] + H+ [periplasm] -> H+ [cytosol] + Enterochelin [extracellular]
   Genes: ECUMN_3520

57. Enterobactin Fe(III) binding (spontaneous)
   Fe3+ + Enterochelin -> Fe-enterobactin  (extracellular)
   Genes: none (spontaneous)

58. Ferroxamine transport via ABC system (periplasm)
   ferroxamine [periplasm] + ATP [cytosol] + H2O [cytosol] -> H+ [cytosol] + Phosphate [cytosol] + ADP [cytosol] + ferroxamine [cytosol]
   Genes: ECUMN_0150 and ECUMN_0148 and ECUMN_0149

59. Ferroxamine reductase
   2 ferroxamine + FADH2 -> 2 ferroxamine minus Fe(3) + FAD + 2 H+ + 2 Fe2+  (cytosol)
   Genes: ECUMN_4990

60. Ferroxamine (minus Fe3) secretion (to periplasm)
   H+ [periplasm] + ferroxamine minus Fe(3) [cytosol] -> ferroxamine minus Fe(3) [periplasm] + H+ [cytosol]

61. Ferroxamine (minus Fe3) secretion (to extracellular)
   ferroxamine minus Fe(3) [periplasm] + H+ [periplasm] -> ferroxamine minus Fe(3) [extracellular] + H+ [cytosol]

62. Ferroxamine Fe3-loading reaction (spontaneous)
   Fe3+ + ferroxamine minus Fe(3) -> ferroxamine  (extracellular)
   Genes: none (spontaneous)

63. Ferroxamine reductase
   2 ferroxamine + Reduced FMN -> 2 ferroxamine minus Fe(3) + 2 H+ + 2 Fe2+ + FMN  (cytosol)
   Genes: ECUMN_4990

64. Ferroxamine reductase
   Reduced riboflavin + 2 ferroxamine -> 2 ferroxamine minus Fe(3) + Riboflavin + 2 H+ + 2 Fe2+  (cytosol)
   Genes: ECUMN_4990

65. Hydrogen sulfide oxidation
   Hydrogen sulfide + 2 O2 -> 2 H+ + Sulfate  (cytosol)

66. Mercury (Hg+2) ABC transporter (periplasm)
   H2O [cytosol] + Hg2+ [cytosol] + ATP [cytosol] -> H+ [cytosol] + ADP [cytosol] + Phosphate [cytosol] + Hg2+ [periplasm]
   Genes: ECUMN_3931

67. Mercury (Hg+2) transport out via proton antiport (periplasm)
   H+ [periplasm] + Hg2+ [cytosol] -> H+ [cytosol] + Hg2+ [periplasm]
   Genes: ECUMN_4443

68. Magnesium (Mg+2) transport in/out via proton antiport (periplasm)
   2 H+ [cytosol] + magnesium [periplasm] <-> 2 H+ [periplasm] + magnesium [cytosol]

69. Magnesium (+2) transport in via diffusion
   magnesium [periplasm] -> magnesium [cytosol]
   Genes: ECUMN_4342

70. Magnesium (Mg+2) ABC transporter (ubtake, periplasm), EC 3.6.3.2
   H2O [cytosol] + magnesium [periplasm] + ATP [cytosol] -> H+ [cytosol] + magnesium [cytosol] + Phosphate [cytosol] + ADP [cytosol]
   Genes: ECUMN_4775

71. Molybdate transport via ABC system (periplasm), EC 3.6.3.29
   H2O [cytosol] + ATP [cytosol] + Molybdate [periplasm] -> H+ [cytosol] + Phosphate [cytosol] + Molybdate [cytosol] + ADP [cytosol]
   Genes: (ECUMN_0848 and ECUMN_0849 and ECUMN_0850) or (ECUMN_2743 and ECUMN_2745 and ECUMN_2744 and ECUMN_4445) or (ECUMN_2743 and ECUMN_2746 and ECUMN_2745 and ECUMN_2744)

72. Nitrious oxide transport (diffusion)
   Nitrous oxide [periplasm] <-> Nitrous oxide [cytosol]
   Genes: none (spontaneous)

73. Sodium proton antiporter (H:NA is 1.5) (periplasm)
   3 H+ [periplasm] + 2 Sodium [cytosol] -> 2 Sodium [periplasm] + 3 H+ [cytosol]
   Genes: ECUMN_1475

74. Sodium proton antiporter (H:NA is 2) (periplasm)
   2 H+ [periplasm] + Sodium [cytosol] -> Sodium [periplasm] + 2 H+ [cytosol]
   Genes: ECUMN_0016

75. Sodium transport out via proton antiport (cytoplasm to periplasm)
   H+ [periplasm] + Sodium [cytosol] -> H+ [cytosol] + Sodium [periplasm]
   Genes: ECUMN_1032 or ECUMN_1515

76. Ammonia reversible transport (periplasm)
   Ammonium [periplasm] <-> Ammonium [cytosol]
   Genes: ECUMN_0491 (can also be spontaneous)

77. NO transport (diffusion)
   Nitric oxide [periplasm] <-> Nitric oxide [cytosol]
   Genes: none (spontaneous)

78. O2 transport via diffusion (periplasm)
   O2 [periplasm] <-> O2 [cytosol]
   Genes: none (spontaneous)

79. Phosphate reversible transport via symport (periplasm)
   Phosphate [periplasm] + H+ [periplasm] <-> Phosphate [cytosol] + H+ [cytosol]
   Genes: ECUMN_3471 or ECUMN_3471

80. Phosphate transport via ABC system (uptake, periplasm), EC 3.6.3.27
   H2O [cytosol] + ATP [cytosol] + Phosphate [periplasm] -> H+ [cytosol] + 2 Phosphate [cytosol] + ADP [cytosol]
   Genes: ECUMN_4252 and ECUMN_4251 and ECUMN_4253 and ECUMN_4254

81. Selenate transport via proton symport (periplasm)
   Selenate [periplasm] + 2 H+ [periplasm] -> 2 H+ [cytosol] + Selenate [cytosol]
   Genes: ECUMN_2743 and ECUMN_2746 and ECUMN_2745 and ECUMN_2744

82. Selenite transport via proton symport (periplasm)
   selenite [periplasm] + H+ [periplasm] -> selenite [cytosol] + H+ [cytosol]
   Genes: ECUMN_2743 and ECUMN_2746 and ECUMN_2745 and ECUMN_2744

83. Selenate glutathione reductase
   2 H+ + 4 Reduced glutathione + selenite -> Oxidized glutathione + 3 H2O + Selenodiglutathione  (cytosol)

84. Selenate glutathione reductase II
   H+ + Selenodiglutathione + NADPH -> Reduced glutathione + Glutathiolselenolate + NADP+  (cytosol)

85. Selenate glutathione reductase III
   Glutathiolselenolate + NADPH -> Reduced glutathione + Selenide + NADP+  (cytosol)

86. Arsenate reductase, EC 1.20.4.1
   2 Reduced glutathione + arsenate -> Oxidized glutathione + H2O + arsenite  (cytosol)
   Genes: ECUMN_3993 and ECUMN_1238

87. SO2 transport via diffusion (periplasm)
   sulfur dioxide [periplasm] <-> sulfur dioxide [cytosol]
   Genes: none (spontaneous)

88. Sulfate transport in via proton symport (periplasm to cytoplasm)
   H+ [periplasm] + Sulfate [periplasm] -> H+ [cytosol] + Sulfate [cytosol]
   Genes: ECUMN_1503

89. Sulfate transport via ABC system (periplasm), EC 3.6.3.25
   Sulfate [periplasm] + ATP [cytosol] + H2O [cytosol] -> Phosphate [cytosol] + H+ [cytosol] + Sulfate [cytosol] + ADP [cytosol]
   Genes: (ECUMN_2743 and ECUMN_2746 and ECUMN_2745 and ECUMN_2744) or (ECUMN_0848 and ECUMN_0849 and ECUMN_0850) or (ECUMN_2743 and ECUMN_2745 and ECUMN_2744 and ECUMN_4445)

90. Thiosulfate transport via ABC system (periplasm), EC 3.6.3.25
   H2O [cytosol] + ATP [cytosol] + Thiosulfate [periplasm] -> H+ [cytosol] + Thiosulfate [cytosol] + Phosphate [cytosol] + ADP [cytosol]
   Genes: (ECUMN_2743 and ECUMN_2746 and ECUMN_2745 and ECUMN_2744) or (ECUMN_2743 and ECUMN_2745 and ECUMN_2744 and ECUMN_4445)

91. Tungstate transport via ABC system (periplasm), EC 3.6.3.55
   ATP [cytosol] + H2O [cytosol] + tungstate [periplasm] -> tungstate [cytosol] + H+ [cytosol] + Phosphate [cytosol] + ADP [cytosol]
   Genes: ECUMN_0848 and ECUMN_0849 and ECUMN_0850

92. ENTERtex
   Enterochelin [periplasm] + H+ [periplasm] -> Enterochelin [extracellular] + H+ [cytosol]
   Genes: ECUMN_3520

93. Salmochelin S4 Fe III transport via ABC system periplasm
   Salmochelin-S4-Fe-III [periplasm] + H2O [cytosol] + ATP [cytosol] -> Phosphate [cytosol] + Salmochelin-S4-Fe-III [cytosol] + H+ [cytosol] + ADP [cytosol]
   Genes: ECUMN_0686 and ECUMN_0682 and ECUMN_0684 and ECUMN_0683

94. Salmochelin S4 Fe III binding spontaneous
   Fe3+ + Salmochelin-S4 -> Salmochelin-S4-Fe-III  (extracellular)
   Genes: none (spontaneous)

95. Salmochelin s2 Fe III sequestration
   Fe3+ + Salmochelin-S2 -> Salmochelin-S2-Fe-III  (extracellular)
   Genes: none (spontaneous)

96. Salmochelin s2 Fe III transport via ABC system periplasm
   ATP [cytosol] + Salmochelin-S2-Fe-III [periplasm] + H2O [cytosol] -> Salmochelin-S2-Fe-III [cytosol] + H+ [cytosol] + Phosphate [cytosol] + ADP [cytosol]
   Genes: ECUMN_0686 and ECUMN_0682 and ECUMN_0684 and ECUMN_0683

97. Cadmium (Cd+2) ABC transporter (periplasm), EC 3.6.3.3, 3.6.3.46
   H2O [cytosol] + Cadmium [cytosol] + ATP [cytosol] -> Phosphate [cytosol] + Cadmium [periplasm] + ADP [cytosol] + H+ [cytosol]
   Genes: ECUMN_3931

98. Cadmium (+2) transport in via permease (no H+)
   Cadmium [periplasm] -> Cadmium [cytosol]
   Genes: ECUMN_3527

99. Cadmium (Cd+2) transport out via proton antiport (periplasm)
   Cadmium [cytosol] + H+ [periplasm] -> H+ [cytosol] + Cadmium [periplasm]
   Genes: ECUMN_4443 or ECUMN_0836

100. Cobalt (Co+2) ABC transporter (periplasm)
   Co2+ [cytosol] + ATP [cytosol] + H2O [cytosol] -> H+ [cytosol] + Phosphate [cytosol] + Co2+ [periplasm] + ADP [cytosol]
   Genes: ECUMN_3931

101. Cobalt transport in via permease (no H+)
   Co2+ [periplasm] -> Co2+ [cytosol]
   Genes: ECUMN_3527 or ECUMN_4342

102. Cobalt (Co+2) transport out via proton antiport (periplasm)
   Co2+ [cytosol] + H+ [periplasm] -> H+ [cytosol] + Co2+ [periplasm]
   Genes: ECUMN_0836 or ECUMN_4443

103. Potassium ABC transporter (periplasm), EC 3.6.3.10, 3.6.3.12
   H2O [cytosol] + potassium [periplasm] + ATP [cytosol] -> H+ [cytosol] + Phosphate [cytosol] + ADP [cytosol] + potassium [cytosol]
   Genes: ECUMN_0780 and ECUMN_0779 and ECUMN_0778

104. Potassium transport out via proton antiport (periplasm)
   H+ [periplasm] + potassium [cytosol] -> H+ [cytosol] + potassium [periplasm]
   Genes: ECUMN_1515 or ECUMN_1032 or ECUMN_3811 or ECUMN_0049

105. Potassium transport in via proton symport (periplasm)
   potassium [periplasm] + H+ [periplasm] -> H+ [cytosol] + potassium [cytosol]
   Genes: (ECUMN_1596 and ECUMN_3763 and ECUMN_4373) or ECUMN_1549 or ECUMN_4277

106. Manganese (Mn+2) transport out via proton antiport (periplasm)
   Mn2+ [cytosol] + H+ [periplasm] -> H+ [cytosol] + Mn2+ [periplasm]
   Genes: ECUMN_4443 or ECUMN_0836

107. Manganese transport in via permease (no H+)
   Mn2+ [periplasm] -> Mn2+ [cytosol]
   Genes: ECUMN_3527

108. Nickle (Ni+2) ABC transporter (periplasm), EC 3.6.3.24
   H2O [cytosol] + ATP [cytosol] + nickel [cytosol] -> H+ [cytosol] + Phosphate [cytosol] + nickel [periplasm] + ADP [cytosol]
   Genes: ECUMN_3931

109. Nickel (+2) transport in via permease (no H+)
   nickel [periplasm] -> nickel [cytosol]
   Genes: ECUMN_4342

110. Nickle (Ni+2) transport out via proton antiport (periplasm)
   nickel [cytosol] + H+ [periplasm] -> H+ [cytosol] + nickel [periplasm]
   Genes: ECUMN_4443 or ECUMN_0836

111. Nickel transport via ABC system (uptake, periplasm), EC 3.6.3.24
   H2O [cytosol] + nickel [periplasm] + ATP [cytosol] -> H+ [cytosol] + Phosphate [cytosol] + ADP [cytosol] + nickel [cytosol]
   Genes: (ECUMN_3957 and ECUMN_3958 and ECUMN_3959 and ECUMN_3960 and ECUMN_3961) or ECUMN_4775

112. Nitrite transport in via proton symport, reversible (periplasm)
   H+ [periplasm] + Nitrite [periplasm] <-> H+ [cytosol] + Nitrite [cytosol]
   Genes: ECUMN_3830 or ECUMN_1522

113. Nitrate transport in via nitrite antiport (periplasm)
   Nitrate [periplasm] + Nitrite [cytosol] -> Nitrite [periplasm] + Nitrate [cytosol]
   Genes: ECUMN_1522 or ECUMN_1522

114. Zinc (Zn+2) ABC transporter, efflux (periplasm), EC 3.6.3.5
   ATP [cytosol] + Zinc [cytosol] + H2O [cytosol] -> Zinc [periplasm] + H+ [cytosol] + Phosphate [cytosol] + ADP [cytosol]
   Genes: ECUMN_3931

115. Zinc transport in via permease (no H+)
   Zinc [periplasm] -> Zinc [cytosol]
   Genes: ECUMN_3527

116. Zinc (Zn+2) transport out via proton antiport (periplasm)
   Zinc [cytosol] + H+ [periplasm] -> Zinc [periplasm] + H+ [cytosol]
   Genes: ECUMN_4443 or ECUMN_0836

117. Zinc (Zn+2) transport via ABC system (periplasm), EC 3.6.3.5
   H2O [cytosol] + ATP [cytosol] + Zinc [periplasm] -> H+ [cytosol] + Zinc [cytosol] + ADP [cytosol] + Phosphate [cytosol]
   Genes: ECUMN_2155 and ECUMN_2157 and ECUMN_2156

Genes: ECUMN_0662, ECUMN_0663, ECUMN_0664, ECUMN_0665, ECUMN_3993, ECUMN_1238, ECUMN_1515, ECUMN_3676, ECUMN_3931, ECUMN_4443, ECUMN_0836, ECUMN_3527, ECUMN_0152, ECUMN_1877, ECUMN_4342, ECUMN_0120, ECUMN_0523, ECUMN_1615, ECUMN_0678, ECUMN_1131, ECUMN_3868, ECUMN_2721, ECUMN_4859, ECUMN_4858, ECUMN_4857, ECUMN_4855, ECUMN_0686, ECUMN_0682, ECUMN_0684, ECUMN_0683, ECUMN_0150, ECUMN_0148, ECUMN_0149, ECUMN_3520, ECUMN_4990, ECUMN_0780, ECUMN_0779, ECUMN_0778, ECUMN_1596, ECUMN_3763, ECUMN_4373, ECUMN_1549, ECUMN_4277, ECUMN_1032, ECUMN_3811, ECUMN_0049, ECUMN_4775, ECUMN_0848, ECUMN_0849, ECUMN_0850, ECUMN_2743, ECUMN_2745, ECUMN_2744, ECUMN_4445, ECUMN_2746, ECUMN_1475, ECUMN_0016, ECUMN_0491, ECUMN_3957, ECUMN_3958, ECUMN_3959, ECUMN_3960, ECUMN_3961, ECUMN_3830, ECUMN_1522, ECUMN_3471, ECUMN_4252, ECUMN_4251, ECUMN_4253, ECUMN_4254, ECUMN_1503, ECUMN_2155, ECUMN_2157, ECUMN_2156

Subsystem: Inorganic Ion Transport and Metabolism